Tryptophan metabolism in an organism or community that the file does not name
Subsystem of S65_minglc_871_04-11-2021 (andreas-wagner-uzh/community-assembly-2022), a genome-scale metabolic model of an organism or community that the file does not name. It holds 6 reactions.
The model file names no subsystems; reactions are grouped by the subsystem or pathway that their identifiers have in BiGG, VMH, KEGG or MetaCyc, so a group may be only a fragment of its pathway.

- O2 + L-Tryptophan + Tetrahydrobiopterin → H2O + Dihydrobiopterin + 5-Hydroxy-L-tryptophan in the cytosol. L-Tryptophan,tetrahydrobiopterin:oxygen oxidoreductase, no gene assigned.
- H2O + quln ⇌ 2-Amino-3-carboxymuconate semialdehyde in the cytosol. rxn02989, no gene assigned.
- 2-Amino-3-carboxymuconate semialdehyde → CO2 + 2-Aminomuconate semialdehyde in the cytosol. 2-Amino-3-carboxymuconate semialdehyde carboxy-lyase, no gene assigned.
- H2O + NAD + 2-Aminomuconate semialdehyde → NADH + H+ + o-Aminomuconate in the cytosol. 2-Aminomuconate semialdehyde:NAD+ 6-oxidoreductase, no gene assigned.
- H2O + o-Aminomuconate → NH3 + 4-Oxalocrotonate in the cytosol. rxn02743, no gene assigned.
- NADPH + O2 + H+ + L-Kynurenine → H2O + NADP + 3-Hydroxy-L-kynurenine in the cytosol. L-Kynurenine,NADPH:oxygen oxidoreductase (3-hydroxylating), no gene assigned.